# De Novo Triacylglycerol Biosynthesis TG(i-24:0/i-16:0/18:0) (SMP0043096, PW044000)

Organism: Homo sapiens
Category: Metabolic

## Summary
A triglyceride (TG, triacylglycerol, TAG, or triacylglyceride) is an ester derived from glycerol and three fatty acids. Triglycerides are the main constituents of body fat in humans and other animals, as well as vegetable fat. They are also present in the blood to enable the bidirectional transference of adipose fat and blood glucose from the liver, and are a major component of human skin oils. (Wikipedia) De novo biosynthesis of triglycerides is also known as the phosphatidic acid pathway, and it is mainly associated with the liver and adipose tissue. All membrane-localized enzymes are coloured dark green in the image. First, dihydroxyacetone phosphate (or glycerone phosphate) from glycolysis is used by the cytosolic enzyme glycerol-3-phosphate dehydrogenase [NAD(+)] to synthesize sn-glycerol 3-phosphate. Second, the mitochondrial outer membrane enzyme glycerol-3-phosphate acyltransferase esterifies an acyl-group to the sn-1 position of sn-glycerol 3-phosphate to form 1-acyl-sn-glycerol 3-phosphate (lysophosphatidic acid or LPA). The next three steps are localized to the endoplasmic reticulum membrane. The enzyme 1-acyl-sn-glycerol-3-phosphate acyltransferase converts LPA into phosphatidic acid (1,2-diacyl-sn-glycerol 3-phosphate) by esterifying an acyl-group to the sn-2 position of the glycerol backbone. Next, magnesium-dependent phosphatidate phosphatase catalyzes the conversion of phosphatidic acid into diacylglycerol. Last, the enzyme diacylglycerol O-acyltransferase synthesizes triacylglycerol from diacylglycerol and a fatty acyl-CoA.

## Reactions
1. NADH + Dihydroxyacetone phosphate + Hydrogen Ion => NAD + Glycerol 3-phosphate; catalysed by Glycerol-3-phosphate dehydrogenase [NAD(+)], cytoplasmic (GPD1)
2. Isotetracosanoyl-CoA + Glycerol 3-phosphate => Coenzyme A + LPA(i-24:0/0:0); catalysed by Glycerol-3-phosphate acyltransferase 1, mitochondrial (GPAM)
3. Isohexadecanoyl-CoA + LPA(i-24:0/0:0) => Coenzyme A + PA(i-24:0/i-16:0); catalysed by 1-acyl-sn-glycerol-3-phosphate acyltransferase alpha (AGPAT1)
4. Water + PA(i-24:0/i-16:0) => DG(i-24:0/i-16:0/0:0) + Phosphate; catalysed by Phosphatidate phosphatase LPIN1 (LPIN1)
5. Stearoyl-CoA + DG(i-24:0/i-16:0/0:0) => Coenzyme A + TG(i-24:0/i-16:0/18:0); catalysed by Diacylglycerol O-acyltransferase 1 (DGAT1)

## Linked pathways
Glycolysis via Dihydroxyacetone phosphate

## Proteins
Glycerol-3-phosphate acyltransferase 1, mitochondrial (GPAM, Q9HCL2); Glycerol-3-phosphate dehydrogenase [NAD(+)], cytoplasmic (GPD1, P21695); 1-acyl-sn-glycerol-3-phosphate acyltransferase alpha (AGPAT1, Q99943); Diacylglycerol O-acyltransferase 1 (DGAT1, O75907); Phosphatidate phosphatase LPIN1 (LPIN1, Q14693)

## Metabolites
Coenzyme A; DG(i-24:0/i-16:0/0:0); Dihydroxyacetone phosphate; Glycerol 3-phosphate; Hydrogen Ion; Isohexadecanoyl-CoA; Isotetracosanoyl-CoA; LPA(i-24:0/0:0); NAD; NADH; PA(i-24:0/i-16:0); Phosphate; Stearoyl-CoA; TG(i-24:0/i-16:0/18:0); Water

## References
PMID 18238778, PMID 21873652, PMID 16214399, PMID 8944226, PMID 24549054, PMID 7772607, PMID 14702039, PMID 17974005